blankName (saracardoso/Metabolic_Models): Glycolysis / Gluconeogenesis
Organism: Homo sapiens
40 reactions and 81 genes.

1. MAR03905, EC 1.1.1.1, 1.1.1.71
   ethanol + NAD+ → acetaldehyde + H+ + NADH  (cytosol)
   Genes: ADHFE1 or ADH6 or PTGR3 or ADH1A or ADH7 or ADH1B or ADH5 or ADH4 or ADH1C
   Evidence: PMID 10868354, 12491384, 12818203, 14674758, 15289102, 15299346, 15327949, 15682493, 15713978 Closed in the default model.

2. MAR04283, EC 1.2.1.5
   acetaldehyde + H2O + NADP+ → acetate + 2 H+ + NADPH  (cytosol)
   Genes: ALDH3B1 or ALDH3A1 or ALDH3B2 or ALDH1A3
   Evidence: PMID 16411662, 2060039, 7779080, 8155713, 8605195, 9228057 Closed in the default model.

3. MAR04097, EC 6.2.1.1
   acetate + ATP + CoA → acetyl-CoA + AMP + PPi  (cytosol)
   Genes: ACSS2
   Evidence: PMID 10843999, 11150295, 2884217, 4737256, 5995 Closed in the default model.

4. MAR04133, EC 6.2.1.1
   acetate + ATP + H+ → acetyl adenylate + PPi  (cytosol)
   Genes: ACSS2
   Evidence: PMID 10843999, 14086739, 238571, 2901103 Closed in the default model.

5. MAR04108, EC 6.2.1.1
   acetyl adenylate + CoA → acetyl-CoA + AMP + H+  (cytosol)
   Genes: ACSS2
   Evidence: PMID 10843999, 14086739, 238571, 2901103 Closed in the default model.

6. MAR03907, EC 1.1.1.2
   ethanol + NADP+ → acetaldehyde + H+ + NADPH  (cytosol)
   Genes: AKR1A1

7. MAR04137, EC 1.2.4.1, 2.3.1.12, 1.8.1.4, 1.2.1.51
   CoA + NAD+ + pyruvate → acetyl-CoA + CO2 + NADH  (mitochondria)
   Genes: DLD and PDHX and (PDHA1 or PDHA2) and DLAT and PDHB
   Evidence: PMID 11079566, 2643922, 8548923, 2249846

8. MAR04281, EC 1.1.1.27
   H+ + NADH + pyruvate ⇌ L-lactate + NAD+  (peroxisome)
   Genes: LDHB or LDHA or UEVLD or LDHC or LDHAL6A or LDHAL6B
   Evidence: PMID 12042361, 17045662, 7449128, 9927705

9. MAR08357, EC 1.2.1.3
   acetaldehyde + H2O + NAD+ → acetate + 2 H+ + NADH  (mitochondria)
   Genes: ALDH3A2 or ALDH2 or ALDH1B1 or ALDH9A1 or ALDH7A1 Closed in the default model.

10. MAR04099, EC 6.2.1.1
   acetate + ATP + CoA → acetyl-CoA + AMP + PPi  (mitochondria)
   Genes: ACSS3 or ACSS1
   Evidence: PMID 10843999, 11150295, 2884217, 4737256, 5995 Closed in the default model.

11. MAR04360, EC 1.2.1.49
   H2O + methylglyoxal + NADP+ → 2 H+ + NADPH + pyruvate  (cytosol)
   Genes: PTGR3
   Evidence: PMID 20958, 4383524, 4391087, 6014, 7107625, 7107626, 7144586, 7763257, 7993370 Closed in the default model.

12. MAR04388, EC 1.1.1.27
   H+ + NADH + pyruvate → L-lactate + NAD+  (cytosol)
   Genes: LDHB or LDHA or UEVLD or LDHC or LDHAL6A or LDHAL6B
   Evidence: PMID 12042361, 17045662, 7449128, 9927705 Closed in the default model.

13. MAR04363, EC 4.2.1.11
   2-phospho-D-glycerate → H2O + PEP  (cytosol)
   Genes: ENO1 or ENO3 or ENO2
   Evidence: PMID 3536714, 7357031 Closed in the default model.

14. MAR04358, EC 2.7.1.40
   ADP + H+ + PEP → ATP + pyruvate  (cytosol)
   Genes: PKM or TMEM54 or PKLR or HCN3
   Evidence: PMID 1009117, 7154942 Closed in the default model.

15. MAR04365, EC 5.4.2.11
   2-phospho-D-glycerate ⇌ 3-phospho-D-glycerate  (cytosol)
   Genes: PGAM2 or PGAM1 or BPGM or PGAM4
   Evidence: PMID 2840859, 6322090, 9688259

16. MAR04368, EC 2.7.2.3
   1,3-bisphospho-D-glycerate + ADP ⇌ 3-phospho-D-glycerate + ATP  (cytosol)
   Genes: CRISP3 or PGK1 or MIA3 or PGK2
   Evidence: PMID 367367, 4203909

17. MAR04370, EC 3.6.1.7
   1,3-bisphospho-D-glycerate + H2O → 3-phospho-D-glycerate + H+ + Pi  (cytosol)
   Genes: ACYP1 or ACYP2 Closed in the default model.

18. MAR04371, EC 5.4.2.1, 5.4.2.4
   1,3-bisphospho-D-glycerate → 2,3-bisphospho-D-glycerate + H+  (cytosol)
   Genes: PGAM2 or PGAM1 or BPGM or PGAM4

19. MAR04372, EC 3.1.3.13
   2,3-bisphospho-D-glycerate + H2O → 3-phospho-D-glycerate + Pi  (cytosol)
   Genes: BPGM

20. MAR04373, EC 1.2.1.12
   1,3-bisphospho-D-glycerate + H+ + NADH ⇌ GAP + NAD+ + Pi  (cytosol)
   Genes: GAPDHS or GAPDH
   Evidence: PMID 12027953, 14993695, 3370218, 7144574

21. MAR04375, EC 4.1.2.13
   DHAP + GAP ⇌ fructose-1,6-bisphosphate  (cytosol)
   Genes: ALDOC or ALDOB or ALDOA or LOC112694756
   Evidence: PMID 10641038, 10797566, 12417303, 12676688, 1392515, 2752067

22. MAR04377, EC 3.1.3.11
   fructose-1,6-bisphosphate + H2O → fructose-6-phosphate + Pi  (cytosol)
   Genes: FBP2 or FBP1
   Evidence: PMID 15295071, 214743, 3032541 Closed in the default model.

23. MAR04379, EC 2.7.1.11
   ATP + fructose-6-phosphate → ADP + fructose-1,6-bisphosphate + H+  (cytosol)
   Genes: PFKP or PFKL or PFKM
   Evidence: PMID 12049998, 5667967 Closed in the default model.

24. MAR04301, EC 2.7.1.11
   fructose-6-phosphate + UTP → fructose-1,6-bisphosphate + H+ + UDP  (cytosol)
   Genes: PFKP or PFKL or PFKM or CFAP410
   Evidence: PMID 11945275, 4276999 Closed in the default model.

25. MAR04381, EC 5.3.1.9
   fructose-6-phosphate ⇌ glucose-6-phosphate  (cytosol)
   Genes: GPI
   Evidence: PMID 2272676, 2843500

26. MAR04396, EC 5.4.2.2, 5.4.2.5, 5.4.2.6, 5.2.2.2
   glucose-1-phosphate ⇌ glucose-6-phosphate  (cytosol)
   Genes: PGM1 or PGM5 or PGM2
   Evidence: PMID 600270

27. MAR07748, EC 5.3.1.9
   beta-D-glucose-6-phosphate ⇌ glucose-6-phosphate  (cytosol)
   Genes: GPI

28. MAR07749, EC 5.3.1.9
   beta-D-glucose-6-phosphate ⇌ fructose-6-phosphate  (cytosol)
   Genes: GPI

29. MAR04391, EC 5.3.1.1
   DHAP ⇌ GAP  (cytosol)
   Genes: TPI1
   Evidence: PMID 1168838, 15262334, 15522269, 1959537, 2339591

30. MAR04521, EC 3.1.3.9
   glucose-6-phosphate + H2O → glucose + Pi  (endoplasmic reticulum)
   Genes: G6PC1 or G6PC3 or G6PC2
   Evidence: PMID 12101013, 12485600, 1662952, 6291517, 6321405, 6935637 Closed in the default model.

31. MAR06410, EC 1.2.4.1
   H+ + lipoamide + pyruvate → CO2 + S-acetyldihydrolipoamide  (mitochondria)
   Genes: (PDHA1 and PDHB) or (PDHA2 and PDHB)
   Evidence: PMID 18032470, 2323578, 2748588

32. MAR06412, EC 2.3.1.12
   CoA + S-acetyldihydrolipoamide → acetyl-CoA + dihydrolipoamide  (mitochondria)
   Genes: (DLD and PDHA1 and DLAT and PDHB) or (DLD and DLAT and PDHA2 and PDHB)
   Evidence: PMID 12108679, 14741190

33. MAR07745, EC 5.1.3.3
   beta-D-glucose ⇌ glucose  (cytosol)
   Genes: GALM

34. MAR04394, EC 2.7.1.1, 2.7.1.2, 2.7.1.147
   ATP + glucose → ADP + glucose-6-phosphate + H+  (cytosol)
   Genes: GCK or HKDC1 or HK1 or ADPGK or HK2 or HK3
   Evidence: PMID 16906315, 7061426, 7150652, 8717435 Closed in the default model.

35. MAR07746, EC 2.7.1.1, 2.7.1.2
   ATP + beta-D-glucose → ADP + beta-D-glucose-6-phosphate + H+  (cytosol)
   Genes: GCK or HKDC1 or HK1 or HK2 or HK3 Closed in the default model.

36. MAR07747, EC 2.7.1.147
   ADP + beta-D-glucose → AMP + beta-D-glucose-6-phosphate + H+  (cytosol)
   Genes: ADPGK

37. MAR08360, EC 1.11.1.6
   ethanol + H2O2 → acetaldehyde + 2 H2O  (peroxisome)
   Genes: CAT Closed in the default model.

38. MAR08757
   ethanol + H+ + NADPH + O2 → acetaldehyde + 2 H2O + NADP+  (cytosol)
   Genes: CYP2E1 Closed in the default model.

39. Glycerol-3-Phosphate Dehydrogenase (FAD), Mitochondrial (MAR01169), EC 1.1.99.5
   FAD [mitochondria] + sn-glycerol-3-phosphate [cytosol] → DHAP [cytosol] + FADH2 [mitochondria]
   Genes: GPD2
   Evidence: PMID 11385633, 8549872 Closed in the default model.

40. MAR04355, EC 4.1.2.13
   DHAP + erythrose-4-phosphate → sedoheptulose-1,7-bisphosphate  (cytosol)
   Genes: ALDOC or ALDOB or ALDOA or LOC112694756
   Evidence: PMID 10214945, 2198022, 4052378, 4084320, 6952783 Closed in the default model.